L-isoleucine degradation II in [Clostridium] innocuum
Subsystem of I46 (AGStecher/OMM12-Resource), a genome-scale metabolic model of [Clostridium] innocuum. It holds 21 reactions and 7 genes.

reaction | equation | compartment | EC | gene rule | PMID
Ethanol:NAD+ oxidoreductase | NAD + Ethanol ⇌ H+ + NADH + Acetaldehyde | cytosol | 1.1.1.1 | QQR24470_1 | -
Glycerol:NAD+ oxidoreductase | NAD + Glycerol ⇌ H+ + NADH + D-Glyceraldehyde | cytosol | 1.1.1.1 | QQR24470_1 or QQR25932_1 or QQR27501_1 or QQR27619_1 or QQR27739_1 or QQR27803_1 | -
L-Leucine:2-oxoglutarate aminotransferase | 2-Oxoglutarate + L-Leucine ⇌ L-Glutamate + 4MOP | cytosol | 2.6.1.42 | QQR26960_1 | -
L-Valine:2-oxoglutarate aminotransferase | 2-Oxoglutarate + L-Valine ⇌ L-Glutamate + 3-Methyl-2-oxobutanoate | cytosol | 2.6.1.42 | QQR26960_1 | -
L-Isoleucine:2-oxoglutarate aminotransferase | 2-Oxoglutarate + L-Isoleucine ⇌ L-Glutamate + 3MOP | cytosol | 2.6.1.42 | QQR26960_1 | -
(3S)-3-Methyl-2-oxopentanoate carboxy-lyase | H+ + 3MOP → CO2 + 2-Methylbutanal | cytosol | 4.1.1.72 | - | -
Retinol:NAD+ oxidoreductase | NAD + Retinol ⇌ H+ + NADH + Retinal | cytosol | 1.1.1.1 | QQR24470_1 | -
Propane-1,3-diol:NAD+ 1-oxidoreductase | H+ + NADH + Propanal ⇌ NAD + Optal | cytosol | 1.1.1.1 | QQR24470_1 | -
Phenylethylalcohol:NAD+ oxidoreductase | NAD + 2-phenylethanol ⇌ H+ + NADH + alpha-Tolualdehyde | cytosol | 1.1.1.1 | QQR24470_1 | -
4-Hydroxyphenylethanol:NAD+ oxidoreductase | NAD + Tyrosol ⇌ H+ + NADH + 4-Hydroxyphenylacetaldehyde | cytosol | 1.1.1.1 | QQR24470_1 | -
rxn03282 | NAD + 5beta-Cholestane-3alpha,7alpha,26-triol ⇌ H+ + NADH + 3alpha,7alpha-Dihydroxy-5beta-cholestan-26-al | cytosol | 1.1.1.1 | QQR24470_1 | -
3,4-Dihydroxyphenylethyleneglycol:NAD+ oxidoreductase | NAD + 3,4-Dihydroxyphenylethyleneglycol ⇌ H+ + NADH + 3,4-Dihydroxymandelaldehyde | cytosol | 1.1.1.1 | QQR24470_1 | -
3-Methylbutanol:NAD(P) oxidoreductase | NAD + Isoamyl alcohol ⇌ H+ + NADH + 3-Methylbutanal | cytosol | 1.1.1.1 | QQR24470_1 | -
1-hydroxymethylnaphthalene:NAD+ oxidoreductase | NAD + 1-Naphthalenemethanol ⇌ H+ + NADH + 1-Naphthaldehyde | cytosol | 1.1.1.1 | QQR24470_1 | -
(2-naphthyl)methanol:NAD+ oxidoreductase | NAD + (2-Naphthyl)methanol ⇌ H+ + NADH + 2-Naphthaldehyde | cytosol | 1.1.1.1 | QQR24470_1 | -
Trichloroethanol:NAD+ oxidoreductase | H+ + NADH + Chloral hydrate → H2O + NAD + Trichloroethanol | cytosol | 1.1.1.1 | QQR24470_1 | -
alcophosphamide:NAD+ oxidoreductase | H+ + NADH + Aldophosphamide ⇌ NAD + Alcophosphamide | cytosol | 1.1.1.1 | QQR24470_1 | -
2-phenyl-1,3-propanediol monocarbamate:NAD+ oxidoreductase | NAD + 2-Phenyl-1,3-propanediol monocarbamate ⇌ H+ + NADH + 3-Carbamoyl-2-phenylpropionaldehyde | cytosol | 1.1.1.1 | QQR24470_1 | -
4-hydroxy-5-phenyltetrahydro-1,3-oxazin-2-one:NAD+ oxidoreductase | NAD + 4-Hydroxy-5-phenyltetrahydro-1,3-oxazin-2-one ⇌ H+ + NADH + 5-Phenyl-1,3-oxazinane-2,4-dione | cytosol | 1.1.1.1 | QQR24470_1 | -
trans-3-Chloro-2-propene-1-ol:NAD+ oxidoreductase | NAD + trans-3-Chloro-2-propene-1-ol ⇌ H+ + NADH + 3-Chloroallyl aldehyde | cytosol | 1.1.1.1 | QQR24470_1 | -
cis-3-Chloro-2-propene-1-ol:NAD+ oxidoreductase | NAD + cis-3-Chloro-2-propene-1-ol ⇌ H+ + NADH + cis-3-Chloroallyl aldehyde | cytosol | 1.1.1.1 | QQR24470_1 | -